Cardiolipin Biosynthesis CL(16:0/18:0/18:3(9Z,12Z,15Z)/22:1(13Z)) (SMP0098437, PW099460)

Organism: Drosophila melanogaster
Category: Metabolic

Summary:
Cardiolipin (CL) is an important component of the inner mitochondrial membrane where it constitutes about 20% of the total lipid composition. It is essential for the optimal function of numerous enzymes that are involved in mitochondrial energy metabolism (Wikipedia). Cardiolipin biosynthesis occurs mainly in the mitochondria, but there also exists an alternative synthesis route for CDP-diacylglycerol that takes place in the endoplasmic reticulum. This second route may supplement this pathway. All membrane-localized enzymes are coloured dark green in the image. First, dihydroxyacetone phosphate (or glycerone phosphate) from glycolysis is used by the cytosolic enzyme glycerol-3-phosphate dehydrogenase [NAD(+)] to synthesize sn-glycerol 3-phosphate. Second, the mitochondrial outer membrane enzyme glycerol-3-phosphate acyltransferase esterifies an acyl-group to the sn-1 position of sn-glycerol 3-phosphate to form 1-acyl-sn-glycerol 3-phosphate (lysophosphatidic acid or LPA). Third, the enzyme 1-acyl-sn-glycerol-3-phosphate acyltransferase converts LPA into phosphatidic acid (PA or 1,2-diacyl-sn-glycerol 3-phosphate) by esterifying an acyl-group to the sn-2 position of the glycerol backbone. PA is then transferred to the inner mitochondrial membrane to continue cardiolipin synthesis. Fourth, magnesium-dependent phosphatidate cytidylyltransferase catalyzes the conversion of PA into CDP-diacylglycerol. Fifth, CDP-diacylglycerol--glycerol-3-phosphate 3-phosphatidyltransferase synthesizes phosphatidylglycerophosphate (PGP). Sixth, phosphatidylglycerophosphatase and protein-tyrosine phosphatase dephosphorylates PGP to form phosphatidylglycerol (PG). Last, cardiolipin synthase catalyzes the synthesis of cardiolipin by transferring a phosphatidyl group from a second CDP-diacylglycerol to PG. It requires a divalent metal cation cofactor.

Reactions:
1. NADH + Dihydroxyacetone phosphate + Hydrogen Ion => NAD + Glycerol 3-phosphate; enzyme: Glycerol-3-phosphate dehydrogenase [NAD(+)], cytoplasmic (Gpdh)
2. Palmityl-CoA + Glycerol 3-phosphate => Coenzyme A + LPA(16:0/0:0); enzyme: BcDNA.GH07066 (mino)
3. Stearoyl-CoA + LPA(16:0/0:0) => Coenzyme A + PA(16:0/18:0); enzyme: 1-acyl-sn-glycerol-3-phosphate acyltransferase (Agpat1)
4. Transport: PA(16:0/18:0) [Mitochondrial Outer Membrane] => PA(16:0/18:0) [Mitochondrial Inner Membrane]
5. Cytidine triphosphate + PA(16:0/18:0) => CDP-DG(16:0/18:0) + Pyrophosphate; enzyme: Phosphatidate cytidylyltransferase (CdsA-RA); EC 2.7.7.41
6. CDP-DG(16:0/18:0) + Glycerol 3-phosphate => Cytidine monophosphate + PGP(16:0/18:0); enzyme: CDP-diacylglycerol--glycerol-3-phosphate 3-phosphatidyltransferase (PL D); EC 2.7.8.5
7. Water + PGP(16:0/18:0) => PG(16:0/18:0) + Phosphate; enzyme: Phosphatidylglycerophosphatase and protein-tyrosine phosphatase 1 (PTPMT1)
8. CDP-DG(18:3(9Z,12Z,15Z)/22:1(13Z)) + PG(16:0/18:0) => Cytidine monophosphate + CL(16:0/18:0/18:3(9Z,12Z,15Z)/22:1(13Z)); enzyme: Probable cardiolipin synthase (CMP-forming) (CLS)

Linked pathways:
Glycolysis via Dihydroxyacetone phosphate

Proteins:
Phosphatidate cytidylyltransferase (CdsA-RA, B6IDT4); BcDNA.GH07066 (mino, Q9Y137); 1-acyl-sn-glycerol-3-phosphate acyltransferase (Agpat1, Q9VYJ4); Glycerol-3-phosphate dehydrogenase [NAD(+)], cytoplasmic (Gpdh, Q9VML0); CDP-diacylglycerol--glycerol-3-phosphate 3-phosphatidyltransferase (PL D, Q9VE36); Phosphatidylglycerophosphatase and protein-tyrosine phosphatase 1 (PTPMT1, Q9VCI6); Probable cardiolipin synthase (CMP-forming) (CLS, Q9VBN4)

Metabolites:
CDP-DG(16:0/18:0); CDP-DG(18:3(9Z,12Z,15Z)/22:1(13Z)); CL(16:0/18:0/18:3(9Z,12Z,15Z)/22:1(13Z)); Coenzyme A; Cytidine monophosphate; Cytidine triphosphate; Dihydroxyacetone phosphate; Glycerol 3-phosphate; Hydrogen Ion; LPA(16:0/0:0); NAD; NADH; PA(16:0/18:0); PG(16:0/18:0); PGP(16:0/18:0); Palmityl-CoA; Phosphate; Pyrophosphate; Stearoyl-CoA; Water